One subsystem of EMBL GEMs Corynebacterium efficiens YS 314, a genome-scale metabolic model of Corynebacterium efficiens YS 314: 74 reactions and 37 genes.
The model file names no subsystems; reactions are grouped by the subsystem or pathway that their identifiers have in BiGG, VMH, KEGG or MetaCyc, so a group may be only a fragment of its pathway.

1. Adenylate kinase, EC 2.7.4.3
   AMP + ATP <=> 2 ADP  (cytosol)
   Genes: WP_006769761.1

2. Adentylate kinase (GTP), EC 2.7.4.4
   AMP + GTP <=> ADP + GDP  (cytosol)
   Genes: WP_006769761.1

3. Adenylate cyclase, EC 4.6.1.1
   ATP => CAMP + Diphosphate  (cytosol)
   Genes: WP_006770205.1

4. 3',5'-cyclic-nucleotide phosphodiesterase, EC 3.1.4.53
   CAMP + H2O => AMP + H+  (cytosol)

5. AMP nucleosidase, EC 3.2.2.4
   AMP + H2O => Adenine + Alpha-D-Ribose 5-phosphate  (cytosol)
   Genes: WP_006768593.1

6. Adenine phosphoribosyltransferase, EC 2.4.2.8
   Adenine + 5-Phospho-alpha-D-ribose 1-diphosphate => AMP + Diphosphate  (cytosol)
   Genes: WP_006767765.1

7. Ap4A synthetase, EC 2.7.7
   2 ATP + H+ => P1,P4-Bis(5'-adenosyl) tetraphosphate + Diphosphate  (cytosol)
   Genes: WP_035109327.1

8. Ap4A hydrolase, EC 3.6.1.41
   P1,P4-Bis(5'-adenosyl) tetraphosphate + H2O => 2 ADP + 2 H+  (cytosol)
   Genes: WP_011074900.1

9. ATP amine hydrolysis (spontaneous), EC 3.5.4.18
   ATP + H+ + H2O => ITP + Ammonium  (cytosol)
   Genes: none (spontaneous)

10. Adentylate kinase (ITP)
   AMP + ITP <=> ADP + IDP  (cytosol)
   Genes: WP_006769761.1

11. Nucleoside-triphosphatase (ITP), EC 3.6.1.5
   H2O + ITP => H+ + IDP + Phosphate  (cytosol)
   Genes: WP_081447247.1

12. Nucleoside triphosphate pyrophosphorylase (itp), EC 3.6.1.8
   H2O + ITP => H+ + IMP + Diphosphate  (cytosol)
   Genes: WP_006768407.1

13. Cytosine deaminase, EC 3.5.4.1
   Cytosine + H+ + H2O => Ammonium + Uracil  (cytosol)
   Genes: WP_006768493.1 or WP_006768797.1

14. Uracil phosphoribosyltransferase, EC 2.4.2.9
   5-Phospho-alpha-D-ribose 1-diphosphate + Uracil => Diphosphate + UMP  (cytosol)
   Genes: WP_006767733.1 or WP_035109787.1

15. 5'-nucleotidase (UMP), EC 3.1.3.5
   H2O + UMP => Phosphate + Uridine  (cytosol)
   Genes: WP_006768874.1 or WP_006770176.1

16. UMP kinase, EC 2.7.4.4
   ATP + UMP <=> ADP + UDP  (cytosol)
   Genes: WP_006767558.1 or WP_006768578.1 or WP_011075668.1

17. Cytidylate kinase (CMP), EC 2.7.4.25
   ATP + CMP <=> ADP + CDP  (cytosol)
   Genes: WP_006767558.1 or WP_006768578.1

18. Nucleoside-diphosphate kinase (ATP:CDP), EC 2.7.4.6
   ATP + CDP <=> ADP + CTP  (cytosol)
   Genes: WP_006768281.1

19. Nucleoside-triphosphatase (CTP), EC 3.6.1.5
   CTP + H2O => CDP + H+ + Phosphate  (cytosol)
   Genes: WP_081447247.1

20. Ribonucleoside-diphosphate reductase (CDP), EC 1.17.4.1
   CDP + Reduced thioredoxin => DCDP + H2O + Oxidized thioredoxin  (cytosol)
   Genes: WP_006770226.1 or (WP_006768426.1 and WP_006768429.1)

21. Cytidylate kinase (dCMP), EC 2.7.4.25
   ATP + DCMP <=> ADP + DCDP  (cytosol)
   Genes: WP_006767558.1

22. Nucleoside-diphosphate kinase (ATP:dCDP), EC 2.7.4.6
   ATP + DCDP <=> ADP + DCTP  (cytosol)
   Genes: WP_006768281.1

23. DCTP deaminase, EC 3.5.4.13
   DCTP + H+ + H2O => DUTP + Ammonium  (cytosol)
   Genes: WP_011076032.1

24. DUTP diphosphatase, EC 3.6.1.23
   DUTP + H2O => DUMP + H+ + Diphosphate  (cytosol)
   Genes: WP_006767796.1 or WP_006770002.1

25. 5'-nucleotidase (dUMP), EC 3.1.3.89
   DUMP + H2O => Deoxyuridine + Phosphate  (cytosol)
   Genes: WP_006768874.1 or WP_006770176.1

26. Deoxyuridine kinase (ATP:Deoxyuridine), EC 2.7.1.21
   ATP + Deoxyuridine => ADP + DUMP + H+  (cytosol)

27. Thymidylate synthase, EC 2.1.1.45
   DUMP + 5,10-Methylenetetrahydrofolate => 7,8-Dihydrofolate + DTMP  (cytosol)
   Genes: WP_006767863.1 or WP_006770118.1

28. DTMP kinase, EC 2.7.4.9
   ATP + DTMP <=> ADP + DTDP  (cytosol)
   Genes: WP_006769550.1

29. Nucleoside-diphosphate kinase (ATP:dTDP), EC 2.7.4.6
   ATP + DTDP <=> ADP + DTTP  (cytosol)
   Genes: WP_006768281.1

30. Nucleoside triphosphate pyrophosphorylase (dttp), EC 3.6.1.19
   DTTP + H2O => DTMP + H+ + Diphosphate  (cytosol)
   Genes: WP_006770002.1

31. 5'-nucleotidase (dTMP), EC 3.1.3.89
   DTMP + H2O => Phosphate + Thymidine  (cytosol)
   Genes: WP_006768874.1 or WP_006770176.1

32. Thymidine kinase (ATP:thymidine), EC 2.7.1.21
   ATP + Thymidine => ADP + DTMP + H+  (cytosol)

33. Nucleoside-diphosphate kinase (ATP:dUDP), EC 2.7.4.6
   ATP + DUDP <=> ADP + DUTP  (cytosol)
   Genes: WP_006768281.1

34. Nucleoside triphosphate pyrophosphorylase (dctp), EC 3.6.1.65
   DCTP + H2O => DCMP + H+ + Diphosphate  (cytosol)
   Genes: WP_006769892.1 or WP_006770002.1

35. 5'-nucleotidase (dCMP), EC 3.1.3.89
   DCMP + H2O => Deoxycytidine + Phosphate  (cytosol)
   Genes: WP_006770176.1

36. Nucleoside triphosphate pyrophosphorylase (ctp), EC 3.6.1.8
   CTP + H2O => CMP + H+ + Diphosphate  (cytosol)
   Genes: WP_006769892.1 or WP_006770002.1

37. Ribonucleoside triphosphate reductase  CTP, EC 1.17.4.2
   CTP + Reduced thioredoxin => DCTP + H2O + Oxidized thioredoxin  (cytosol)
   Genes: WP_006768369.1

38. GTP diphosphohydrolase, EC 3.6.1.5
   GTP + 2 H2O => GMP + 2 H+ + 2 Phosphate  (cytosol)
   Genes: WP_006767764.1

39. Guanylate kinase (GMP:ATP), EC 2.7.4.8
   ATP + GMP <=> ADP + GDP  (cytosol)
   Genes: WP_011075578.1

40. 5'-nucleotidase (GMP), EC 3.1.3.5
   GMP + H2O => Guanosine + Phosphate  (cytosol)
   Genes: WP_006770176.1

41. GTP amine hydrolysis (spontaneous)
   GTP + H+ + H2O => Ammonium + XTP  (cytosol)
   Genes: none (spontaneous)

42. Nucleoside triphosphate pyrophosphorylase (xtp), EC 3.6.1.66
   H2O + XTP => H+ + Diphosphate + Xanthosine 5'-phosphate  (cytosol)
   Genes: WP_006768407.1

43. 5'-nucleotidase (XMP), EC 3.1.3.5
   H2O + Xanthosine 5'-phosphate => Phosphate + Xanthosine  (cytosol)
   Genes: WP_006770176.1

44. Xanthosine hydrolase, EC 3.2.2.1
   H2O + Xanthosine => D-Ribose + Xanthine  (cytosol)

45. Xanthine phosphoribosyltransferase, EC 2.4.2.8
   5-Phospho-alpha-D-ribose 1-diphosphate + Xanthine => Diphosphate + Xanthosine 5'-phosphate  (cytosol)
   Genes: WP_006767596.1

46. Hypoxanthine phosphoribosyltransferase (Hypoxanthine), EC 2.4.2.8
   Hypoxanthine + 5-Phospho-alpha-D-ribose 1-diphosphate => IMP + Diphosphate  (cytosol)
   Genes: WP_006767596.1 or WP_035109417.1

47. Nucleoside-diphosphate kinase (ATP:GDP), EC 2.7.4.6
   ATP + GDP <=> ADP + GTP  (cytosol)
   Genes: WP_006768281.1

48. Nucleoside-diphosphate kinase (ATP:UDP), EC 2.7.4.6
   ATP + UDP <=> ADP + UTP  (cytosol)
   Genes: WP_006768281.1

49. Nucleoside triphosphate pyrophosphorylase (utp), EC 3.6.1.8
   H2O + UTP => H+ + Diphosphate + UMP  (cytosol)
   Genes: WP_006770002.1

50. Ribonucleoside triphosphate reductase  UTP, EC 1.17.4.2
   Reduced thioredoxin + UTP => DUTP + H2O + Oxidized thioredoxin  (cytosol)
   Genes: WP_006768369.1

51. Nicotinate-nucleotide adenylyltransferase, EC 2.7.7.18
   ATP + H+ + Nicotinate D-ribonucleotide <=> Deamino-NAD+ + Diphosphate  (cytosol)
   Genes: WP_006768262.1

52. 5'-nucleotidase (CMP), EC 3.1.3.91
   CMP + H2O => Cytidine + Phosphate  (cytosol)
   Genes: WP_006770176.1

53. 5'-nucleotidase (AMP), EC 3.1.3.5
   AMP + H2O => Adenosine + Phosphate  (cytosol)
   Genes: WP_006770176.1

54. Nucleoside-triphosphatase (GTP), EC 3.6.5.6
   GTP + H2O => GDP + H+ + Phosphate  (cytosol)
   Genes: WP_081447247.1

55. Nucleoside triphosphate pyrophosphorylase (gtp), EC 3.6.1.8
   GTP + H2O => GMP + H+ + Diphosphate  (cytosol)
   Genes: WP_006769892.1 or WP_006770002.1

56. Nucleoside triphosphate pyrophosphorylase (atp), EC 3.6.1.8
   ATP + H2O => AMP + H+ + Diphosphate  (cytosol)
   Genes: WP_006770002.1

57. Nucleoside triphosphate tripolyhydrolase
   GTP + H2O => Guanosine + Inorganic triphosphate  (cytosol)
   Genes: WP_006768176.1

58. Ribonucleoside-diphosphate reductase (ADP), EC 1.17.4.1
   ADP + Reduced thioredoxin => DADP + H2O + Oxidized thioredoxin  (cytosol)
   Genes: WP_006770226.1

59. Deoxyadenylate kinase, EC 2.7.4.3
   ATP + DAMP <=> ADP + DADP  (cytosol)
   Genes: WP_006768718.1

60. Nucleoside-diphosphate kinase (ATP:dADP), EC 2.7.4.6
   ATP + DADP <=> ADP + DATP  (cytosol)
   Genes: WP_006768281.1

61. Nucleoside triphosphate pyrophosphorylase (datp), EC 3.6.1.19
   DATP + H2O => DAMP + H+ + Diphosphate  (cytosol)
   Genes: WP_006770002.1

62. 5'-nucleotidase (dAMP), EC 3.1.3.89
   DAMP + H2O => Deoxyadenosine + Phosphate  (cytosol)
   Genes: WP_006770176.1

63. Ribonucleoside-diphosphate reductase (GDP), EC 1.17.4.1
   GDP + Reduced thioredoxin => DGDP + H2O + Oxidized thioredoxin  (cytosol)
   Genes: WP_006770226.1 or (WP_006768426.1 and WP_006768429.1)

64. Deoxyguanylate kinase (dGMP:ATP), EC 2.7.4.8
   ATP + DGMP <=> ADP + DGDP  (cytosol)
   Genes: WP_011075578.1

65. Nucleoside-diphosphate kinase (ATP:dGDP), EC 2.7.4.6
   ATP + DGDP <=> ADP + DGTP  (cytosol)
   Genes: WP_006768281.1

66. Nucleoside triphosphate pyrophosphorylase (dgtp), EC 3.6.1.19
   DGTP + H2O => DGMP + H+ + Diphosphate  (cytosol)
   Genes: WP_006769892.1 or WP_006770002.1

67. 5'-nucleotidase (dGMP), EC 3.1.3.89
   DGMP + H2O => Deoxyguanosine + Phosphate  (cytosol)
   Genes: WP_006770176.1

68. Purine-nucleoside phosphorylase (Deoxyguanosine), EC 2.4.2.4
   Deoxyguanosine + Phosphate <=> 2-Deoxy-D-ribose 1-phosphate + Guanine  (cytosol)

69. Guanine deaminase, EC 3.5.4.3
   Guanine + H+ + H2O => Ammonium + Xanthine  (cytosol)
   Genes: WP_006769380.1

70. Guanine phosphoribosyltransferase, EC 2.4.2.8
   Guanine + 5-Phospho-alpha-D-ribose 1-diphosphate => GMP + Diphosphate  (cytosol)
   Genes: WP_006767596.1

71. Nucleoside triphosphate tripolyhydrolase, EC 3.1.5.1
   DGTP + H2O => Deoxyguanosine + Inorganic triphosphate  (cytosol)
   Genes: WP_006768176.1

72. Ribonucleoside-diphosphate reductase (UDP), EC 1.17.4.1
   Reduced thioredoxin + UDP => DUDP + H2O + Oxidized thioredoxin  (cytosol)
   Genes: WP_006770226.1

73. Ribonucleoside triphosphate reductase  ATP, EC 1.17.4.2
   ATP + Reduced thioredoxin => DATP + H2O + Oxidized thioredoxin  (cytosol)
   Genes: WP_006768369.1

74. Ribonucleoside triphosphate reductase  GTP, EC 1.17.4.2
   GTP + Reduced thioredoxin => DGTP + H2O + Oxidized thioredoxin  (cytosol)
   Genes: WP_006768369.1

Subsystem: Nucleotide Salvage Pathway